Glycosylphosphatidylinositol (GPI)-anchor biosynthesis in Homo sapiens
Subsystem of ecModel_batch (SysBioChalmers/EnzymeConstrained_humanModels), a genome-scale metabolic model of Homo sapiens. It holds 49 reactions and 24 genes.

1. (arm)
   PI pool + UDP-N-acetylglucosamine => pmet_HMR_8379  (cytosol)
   Genes: (PIGQ and PIGH and PIGC and PIGA) or HERC3 or PYURF or PIGP

2. (No1)
   pmet_HMR_8379 [cytosol] + 0.00029869 prot_P37287 [extracellular] + 0.00029869 prot_Q14442 [extracellular] + 0.00029869 prot_Q92535 [extracellular] + 0.00029869 prot_Q9BRB3 [extracellular] => H+ [cytosol] + N-acetyl-D-glucosaminylphosphatidylinositol [cytosol] + UDP [cytosol]
   Genes: PIGQ and PIGH and PIGC and PIGA

3. (No1)
   H2O [cytosol] + N-acetyl-D-glucosaminylphosphatidylinositol [cytosol] + 1.6614e-07 prot_Q9Y2B2 [extracellular] => 6-(alpha-D-glucosaminyl)-1-phosphatidyl-1D-myo-inositol [cytosol] + acetate [cytosol]
   Genes: PIGL

4. (No2)
   pmet_HMR_8379 [cytosol] + 2.4155e-07 prot_Q15034 [extracellular] => H+ [cytosol] + N-acetyl-D-glucosaminylphosphatidylinositol [cytosol] + UDP [cytosol]
   Genes: HERC3

5. (No3)
   pmet_HMR_8379 [cytosol] + 0.00029869 prot_Q96I23 [extracellular] => H+ [cytosol] + N-acetyl-D-glucosaminylphosphatidylinositol [cytosol] + UDP [cytosol]
   Genes: PYURF

6. (No4)
   pmet_HMR_8379 [cytosol] + 0.00029869 prot_P57054 [extracellular] => H+ [cytosol] + N-acetyl-D-glucosaminylphosphatidylinositol [cytosol] + UDP [cytosol]
   Genes: PIGP

7. (arm)
   PI pool + UDP-N-acetylglucosamine => pmet_HMR_7185  (endoplasmic reticulum)
   Genes: (PIGQ and PIGH and PIGC and PIGA) or HERC3 or PYURF or PIGP

8. (No1)
   0.00029869 prot_P37287 [extracellular] + 0.00029869 prot_Q14442 [extracellular] + 0.00029869 prot_Q92535 [extracellular] + 0.00029869 prot_Q9BRB3 [extracellular] + pmet_HMR_7185 [endoplasmic reticulum] => H+ [endoplasmic reticulum] + N-acetyl-D-glucosaminylphosphatidylinositol [endoplasmic reticulum] + UDP [endoplasmic reticulum]
   Genes: PIGQ and PIGH and PIGC and PIGA

9. (No1)
   H2O [endoplasmic reticulum] + N-acetyl-D-glucosaminylphosphatidylinositol [endoplasmic reticulum] + 1.6614e-07 prot_Q9Y2B2 [extracellular] => 6-(alpha-D-glucosaminyl)-1-phosphatidyl-1D-myo-inositol [endoplasmic reticulum] + acetate [endoplasmic reticulum]
   Genes: PIGL

10. HMR_7187, EC 2.3.-.-
   6-(alpha-D-glucosaminyl)-1-phosphatidyl-1D-myo-inositol + palmitoyl-CoA => CoA + glucosaminyl-acylphosphatidylinositol  (endoplasmic reticulum)
   Genes: PIGW

11. (No1)
   dolichyl-phosphate-D-mannose [endoplasmic reticulum] + glucosaminyl-acylphosphatidylinositol [endoplasmic reticulum] + 5.0875e-08 prot_Q9H3S5 [extracellular] + 5.0875e-08 prot_Q8TBF5 [extracellular] => dolichyl-phosphate [endoplasmic reticulum] + mgacpail heparan sulfate [endoplasmic reticulum]
   Genes: PIGM and PIGX

12. (No1)
   dolichyl-phosphate-D-mannose [endoplasmic reticulum] + mgacpail heparan sulfate [endoplasmic reticulum] + 5.0875e-08 prot_Q9NUD9 [extracellular] => dolichyl-phosphate [endoplasmic reticulum] + m2gacpail heparan sulfate [endoplasmic reticulum]
   Genes: PIGV

13. (No1)
   dolichyl-phosphate-D-mannose [endoplasmic reticulum] + m2gacpail heparan sulfate [endoplasmic reticulum] + 5.0875e-08 prot_Q92521 [extracellular] => dolichyl-phosphate [endoplasmic reticulum] + m3gacpail heparan sulfate [endoplasmic reticulum]
   Genes: PIGB

14. (arm)
   m3gacpail heparan sulfate + PE-LD pool => pmet_HMR_8393  (endoplasmic reticulum)
   Genes: PIGF or PIGO or PIGG

15. (No1)
   pmet_HMR_8393 [endoplasmic reticulum] + 2.8935e-08 prot_Q07326 [extracellular] => 1,2-diacylglycerol-LD-PE pool [endoplasmic reticulum] + em3gacpail heparan sulfate [endoplasmic reticulum]
   Genes: PIGF

16. (arm)
   em3gacpail heparan sulfate + PE-LD pool => pmet_HMR_8395  (endoplasmic reticulum)
   Genes: PIGF or PIGG

17. (No1)
   2.8935e-08 prot_Q07326 [extracellular] + pmet_HMR_8395 [endoplasmic reticulum] => 1,2-diacylglycerol-LD-PE pool [endoplasmic reticulum] + emem2gacpail heparan sulfate [endoplasmic reticulum]
   Genes: PIGF

18. (No1)
   emem2gacpail heparan sulfate [endoplasmic reticulum] + PE-LD pool [endoplasmic reticulum] + 2.8935e-08 prot_O95427 [extracellular] => 1,2-diacylglycerol-LD-PE pool [endoplasmic reticulum] + gpi heparan sulfate [endoplasmic reticulum]
   Genes: PIGN

19. (No1)
   glycophosphatidylinositol-(GPI)-anchored-protein-precursor [endoplasmic reticulum] + gpi heparan sulfate [endoplasmic reticulum] + 7.0146e-10 prot_O43292 [extracellular] + 7.0146e-10 prot_Q92643 [extracellular] + 7.0146e-10 prot_Q969N2 [extracellular] + 7.0146e-10 prot_Q96S52 [extracellular] + 7.0146e-10 prot_Q9H490 [extracellular] => gpi [endoplasmic reticulum] + gpi [endoplasmic reticulum]
   Genes: PIGS and PIGU and PIGT and PIGK and GPAA1

20. (No1)
   gpi [endoplasmic reticulum] + H2O [endoplasmic reticulum] + 2.2011e-08 prot_Q75T13 [extracellular] => dgpi [endoplasmic reticulum] + H+ [endoplasmic reticulum] + palmitate [endoplasmic reticulum]
   Genes: PGAP1

21. (No2)
   2.8935e-08 prot_Q5H8A4 [extracellular] + pmet_HMR_8395 [endoplasmic reticulum] => 1,2-diacylglycerol-LD-PE pool [endoplasmic reticulum] + emem2gacpail heparan sulfate [endoplasmic reticulum]
   Genes: PIGG

22. (No1)
   em3gacpail heparan sulfate [endoplasmic reticulum] + PE-LD pool [endoplasmic reticulum] + 2.8935e-08 prot_O95427 [extracellular] => 1,2-diacylglycerol-LD-PE pool [endoplasmic reticulum] + em2emgacpail heparan sulfate [endoplasmic reticulum]
   Genes: PIGN

23. (No1)
   dolichyl-phosphate-D-mannose [endoplasmic reticulum] + em2emgacpail heparan sulfate [endoplasmic reticulum] + 5.0875e-08 prot_Q86VD9 [extracellular] => dolichyl-phosphate [endoplasmic reticulum] + mem2emgacpail heparan sulfate [endoplasmic reticulum]
   Genes: PIGZ

24. (No1)
   glycophosphatidylinositol-(GPI)-anchored-protein-precursor [endoplasmic reticulum] + mem2emgacpail heparan sulfate [endoplasmic reticulum] + 7.0146e-10 prot_O43292 [extracellular] + 7.0146e-10 prot_Q92643 [extracellular] + 7.0146e-10 prot_Q969N2 [extracellular] + 7.0146e-10 prot_Q96S52 [extracellular] + 7.0146e-10 prot_Q9H490 [extracellular] => gpi [endoplasmic reticulum] + mem2emgacpail [endoplasmic reticulum]
   Genes: PIGS and PIGU and PIGT and PIGK and GPAA1

25. (arm)
   em2emgacpail heparan sulfate + PE-LD pool => pmet_HMR_8398  (endoplasmic reticulum)
   Genes: PIGF or PIGG

26. (No1)
   2.8935e-08 prot_Q07326 [extracellular] + pmet_HMR_8398 [endoplasmic reticulum] => 1,2-diacylglycerol-LD-PE pool [endoplasmic reticulum] + gpi heparan sulfate [endoplasmic reticulum]
   Genes: PIGF

27. (No2)
   2.8935e-08 prot_Q5H8A4 [extracellular] + pmet_HMR_8398 [endoplasmic reticulum] => 1,2-diacylglycerol-LD-PE pool [endoplasmic reticulum] + gpi heparan sulfate [endoplasmic reticulum]
   Genes: PIGG

28. (No1)
   em2emgacpail heparan sulfate [endoplasmic reticulum] + glycophosphatidylinositol-(GPI)-anchored-protein-precursor [endoplasmic reticulum] + 7.0146e-10 prot_O43292 [extracellular] + 7.0146e-10 prot_Q92643 [extracellular] + 7.0146e-10 prot_Q969N2 [extracellular] + 7.0146e-10 prot_Q96S52 [extracellular] + 7.0146e-10 prot_Q9H490 [extracellular] => em2emgacpail [endoplasmic reticulum] + gpi [endoplasmic reticulum]
   Genes: PIGS and PIGU and PIGT and PIGK and GPAA1

29. (No1)
   em2emgacpail [endoplasmic reticulum] + H2O [endoplasmic reticulum] + 2.2011e-08 prot_Q75T13 [extracellular] => dem2emgacpail [endoplasmic reticulum] + H+ [endoplasmic reticulum] + palmitate [endoplasmic reticulum]
   Genes: PGAP1

30. (No2)
   pmet_HMR_8393 [endoplasmic reticulum] + 2.8935e-08 prot_Q8TEQ8 [extracellular] => 1,2-diacylglycerol-LD-PE pool [endoplasmic reticulum] + em3gacpail heparan sulfate [endoplasmic reticulum]
   Genes: PIGO

31. (No3)
   pmet_HMR_8393 [endoplasmic reticulum] + 2.8935e-08 prot_Q5H8A4 [extracellular] => 1,2-diacylglycerol-LD-PE pool [endoplasmic reticulum] + em3gacpail heparan sulfate [endoplasmic reticulum]
   Genes: PIGG

32. (No1)
   m3gacpail heparan sulfate [endoplasmic reticulum] + PE-LD pool [endoplasmic reticulum] + 2.8935e-08 prot_O95427 [extracellular] => 1,2-diacylglycerol-LD-PE pool [endoplasmic reticulum] + m2emgacpail heparan sulfate [endoplasmic reticulum]
   Genes: PIGN

33. (No1)
   dolichyl-phosphate-D-mannose [endoplasmic reticulum] + m2emgacpail heparan sulfate [endoplasmic reticulum] + 5.0875e-08 prot_Q86VD9 [extracellular] => dolichyl-phosphate [endoplasmic reticulum] + m3emgacpail heparan sulfate [endoplasmic reticulum]
   Genes: PIGZ

34. (arm)
   m3emgacpail heparan sulfate + PE-LD pool => pmet_HMR_8401  (endoplasmic reticulum)
   Genes: PIGF or PIGO or PIGG

35. (No1)
   2.8935e-08 prot_Q07326 [extracellular] + pmet_HMR_8401 [endoplasmic reticulum] => 1,2-diacylglycerol-LD-PE pool [endoplasmic reticulum] + mem2emgacpail heparan sulfate [endoplasmic reticulum]
   Genes: PIGF

36. (No2)
   2.8935e-08 prot_Q8TEQ8 [extracellular] + pmet_HMR_8401 [endoplasmic reticulum] => 1,2-diacylglycerol-LD-PE pool [endoplasmic reticulum] + mem2emgacpail heparan sulfate [endoplasmic reticulum]
   Genes: PIGO

37. (No3)
   2.8935e-08 prot_Q5H8A4 [extracellular] + pmet_HMR_8401 [endoplasmic reticulum] => 1,2-diacylglycerol-LD-PE pool [endoplasmic reticulum] + mem2emgacpail heparan sulfate [endoplasmic reticulum]
   Genes: PIGG

38. (arm)
   m2emgacpail heparan sulfate + PE-LD pool => pmet_HMR_8396  (endoplasmic reticulum)
   Genes: PIGF or PIGO or PIGG

39. (No1)
   2.8935e-08 prot_Q07326 [extracellular] + pmet_HMR_8396 [endoplasmic reticulum] => 1,2-diacylglycerol-LD-PE pool [endoplasmic reticulum] + em2emgacpail heparan sulfate [endoplasmic reticulum]
   Genes: PIGF

40. (No2)
   2.8935e-08 prot_Q8TEQ8 [extracellular] + pmet_HMR_8396 [endoplasmic reticulum] => 1,2-diacylglycerol-LD-PE pool [endoplasmic reticulum] + em2emgacpail heparan sulfate [endoplasmic reticulum]
   Genes: PIGO

41. (No3)
   2.8935e-08 prot_Q5H8A4 [extracellular] + pmet_HMR_8396 [endoplasmic reticulum] => 1,2-diacylglycerol-LD-PE pool [endoplasmic reticulum] + em2emgacpail heparan sulfate [endoplasmic reticulum]
   Genes: PIGG

42. (No1)
   glycophosphatidylinositol-(GPI)-anchored-protein-precursor [endoplasmic reticulum] + m3gacpail heparan sulfate [endoplasmic reticulum] + 7.0146e-10 prot_O43292 [extracellular] + 7.0146e-10 prot_Q92643 [extracellular] + 7.0146e-10 prot_Q969N2 [extracellular] + 7.0146e-10 prot_Q96S52 [extracellular] + 7.0146e-10 prot_Q9H490 [extracellular] => gpi [endoplasmic reticulum] + m3gacpail [endoplasmic reticulum]
   Genes: PIGS and PIGU and PIGT and PIGK and GPAA1

43. (No1)
   m2gacpail heparan sulfate [endoplasmic reticulum] + PE-LD pool [endoplasmic reticulum] + 2.8935e-08 prot_O95427 [extracellular] => 1,2-diacylglycerol-LD-PE pool [endoplasmic reticulum] + memgacpail heparan sulfate [endoplasmic reticulum]
   Genes: PIGN

44. (No1)
   dolichyl-phosphate-D-mannose [endoplasmic reticulum] + memgacpail heparan sulfate [endoplasmic reticulum] + 5.0875e-08 prot_Q92521 [extracellular] => dolichyl-phosphate [endoplasmic reticulum] + m2emgacpail heparan sulfate [endoplasmic reticulum]
   Genes: PIGB

45. (No1)
   mgacpail heparan sulfate [endoplasmic reticulum] + PE-LD pool [endoplasmic reticulum] + 2.8935e-08 prot_O95427 [extracellular] => 1,2-diacylglycerol-LD-PE pool [endoplasmic reticulum] + emgacpail heparan sulfate [endoplasmic reticulum]
   Genes: PIGN

46. (No1)
   dolichyl-phosphate-D-mannose [endoplasmic reticulum] + emgacpail heparan sulfate [endoplasmic reticulum] + 5.0875e-08 prot_Q9NUD9 [extracellular] => dolichyl-phosphate [endoplasmic reticulum] + memgacpail heparan sulfate [endoplasmic reticulum]
   Genes: PIGV

47. (No2)
   2.4155e-07 prot_Q15034 [extracellular] + pmet_HMR_7185 [endoplasmic reticulum] => H+ [endoplasmic reticulum] + N-acetyl-D-glucosaminylphosphatidylinositol [endoplasmic reticulum] + UDP [endoplasmic reticulum]
   Genes: HERC3

48. (No3)
   0.00029869 prot_Q96I23 [extracellular] + pmet_HMR_7185 [endoplasmic reticulum] => H+ [endoplasmic reticulum] + N-acetyl-D-glucosaminylphosphatidylinositol [endoplasmic reticulum] + UDP [endoplasmic reticulum]
   Genes: PYURF

49. (No4)
   0.00029869 prot_P57054 [extracellular] + pmet_HMR_7185 [endoplasmic reticulum] => H+ [endoplasmic reticulum] + N-acetyl-D-glucosaminylphosphatidylinositol [endoplasmic reticulum] + UDP [endoplasmic reticulum]
   Genes: PIGP